ELEG2014-04.16 (ImNotaGit/MTA): val,leu,ile degradation
Organism: an organism or community that the file does not name
52 reactions and 36 genes.

reaction | equation | compartment | EC | gene rule | PMID
R_ILETA_c: Isoleucine transaminase | 2-oxoglutarate + L-isoleucine → 2-keto-3-methyl-valerate + L-glutamate | cytosol | 2.6.1.42 | (bcat-1) or (Y44A6D.5) | 11035803
R_OIVD3_c: OIVD3 c | 2-keto-3-methyl-valerate + CoA + NAD+ ⇌ CO2 + NADH + S-2-methyl-butyryl-CoA | cytosol | 1.2.1.25 | (ZK669.4 and tag-172 and LLC1.3) or (ZK669.4 and Y39E4A.3 and LLC1.3) | -
R_2_MEBUCOA_FAD_RXN_c: 2-methylacyl-CoA dehydrogenase | H+ + FAD + S-2-methyl-butyryl-CoA → FADH2 + tiglyl-CoA | cytosol | 1.3.99.12 | (K09H11.1) or (acdh-8) | -
R_ECOAH9i_c: Tiglyl-CoA hydratase | H2O + tiglyl-CoA → 2-methyl-3-hydroxybutyryl-CoA | cytosol | 4.2.1.17 | (T08B2.7) or (ech-7) or (ech-6) or (ech-5) or (ech-3) or (ech-1) | -
R_RXN909_15_c: (2S,3S)-3-hydroxy-2-methylbutanoyl-CoA:NAD+ oxidoreductase | NAD+ + 2-methyl-3-hydroxybutyryl-CoA ⇌ H+ + NADH + 2-methylacetoacetyl-CoA | cytosol | 1.1.1.35 | (hacd-1) or (F54C8.1) or (ech-9) or (ech-8) or (B0272.3) or (ard-1) | -
R_ACACT10_c: acetyl-CoA:propanoyl-CoA 2-C-acetyltransferase | CoA + 2-methylacetoacetyl-CoA ⇌ acetyl-CoA + propanoyl-CoA | cytosol | 2.3.1.16 | F53A2.7 | -
R_HMGL_c: Hydroxymethylglutaryl-CoA lyase | (S)-3-hydroxy-3-methylglutaryl-CoA ⇌ acetoacetate + acetyl-CoA | cytosol | 4.1.3.4 | Y71G12B.10 | -
R_RXN909_38_c: succinyl-CoA:acetoacetate CoA-transferase | acetoacetate + succinyl-CoA ⇌ succinate + acetoacetyl-CoA | cytosol | 2.8.3.5 | C05C10.3 | -
R_HACD9_c: 3-hydroxy-2-methylbutyryl-CoA dehydrogenase | NAD+ + 2-methyl-3-hydroxybutyryl-CoA → H+ + NADH + 2-methylacetoacetyl-CoA | cytosol | 1.1.1.178 | ard-1 | -
R_LEUTA_c: Leucine transaminase | 2-oxoglutarate + L-leucine ⇌ 4-methyl-2-oxopentanoate + L-glutamate | cytosol | 2.6.1.42 | (bcat-1) or (Y44A6D.5) | -
R_RXN909_116_c: branched-chain α-keto acid dehydrogenase complex (for 4-mehtyl-2-oxopentanoate) | 4-methyl-2-oxopentanoate + CoA + NAD+ → CO2 + NADH + isovaleryl-CoA | cytosol | 1.2.1.25 | (ZK669.4 and tag-172 and LLC1.3) or (ZK669.4 and Y39E4A.3 and LLC1.3) | -
R_RXN909_35_c: 3-Methylbutanoyl-CoA:(acceptor) 2,3-oxidoreductase | H+ + FAD + isovaleryl-CoA → FADH2 + 3-methylcrotonyl-CoA | cytosol | 1.3.99.10 | ivd-1 | -
R_RXN909_37_c: 3-Methylcrotonoyl-CoA:carbon-dioxide ligase (ADP-forming) | bicarbonate + ATP + 3-methylcrotonyl-CoA → phosphate + 2 H+ + ADP + 3-methylglutaconyl-CoA | cytosol | 6.4.1.4 | F32B6.2 | -
R_MGCH_c: Methylglutaconyl-CoA hydratase | (S)-3-hydroxy-3-methylglutaryl-CoA ⇌ H2O + 3-methylglutaconyl-CoA | cytosol | 4.2.1.18 | ech-5 | -
R_RXN909_36_c: 3-Hydroxyisopentyl-CoA hydro-lyase | H2O + 3-methylcrotonyl-CoA → 3-hydroxyisovaleryl-CoA | cytosol | 4.2.1.17 | (ech-7) or (T08B2.7) or (ech-6) or (ech-5) or (ech-3) or (ech-1) | -
R_RXN909_34_c: RXN909 34 c | H+ + FAD + isovaleryl-CoA → FADH2 + 3-methylcrotonyl-CoA | cytosol | 1.3.99.3 | (K09H11.1) or (acdh-8) | -
R_VALTA_c: Valine transaminase | 2-oxoglutarate + L-valine ⇌ 2-oxoisovalerate + L-glutamate | cytosol | 2.6.1.42 | (bcat-1) or (Y44A6D.5) | -
R_OIVD2_c: 2-oxoisovalerate dehydrogenase (acylating) | 2-oxoisovalerate + CoA + NAD+ ⇌ CO2 + NADH + isobutyryl-CoA | cytosol | 1.2.1.25 | (ZK669.4 and tag-172 and LLC1.3) or (ZK669.4 and Y39E4A.3 and LLC1.3) | -
R_RXN909_24_c: RXN909 24 c | H+ + FAD + isobutyryl-CoA → FADH2 + methylacrylyl-CoA | cytosol | 1.3.99.3 | (K09H11.1) or (acdh-8) | -
R_METHYLACYLYLCOA_HYDROXY_RXN_c: Methylacrylyl-CoA hydratase | H2O + methylacrylyl-CoA ⇌ 3-hydroxy-isobutyryl-CoA | cytosol | 4.2.1.17 | (ech-7) or (T08B2.7) or (ech-6) or (ech-5) or (ech-3) or (ech-1) | -
R_3_HYDROXYISOBUTYRYL_COA_HYDROLASE_RXN_n: 3-hydroxyisobutyryl-CoA hydrolase | H2O + 3-hydroxy-isobutyryl-CoA ⇌ H+ + CoA + 3-hydroxy-isobutyrate | nucleus | 3.1.2.4 | F09F7.4 | -
R_HMGL_m: Hydroxymethylglutaryl-CoA lyase | (S)-3-hydroxy-3-methylglutaryl-CoA ⇌ acetoacetate + acetyl-CoA | mitochondrion | 4.1.3.4 | Y71G12B.10 | -
R_RXN909_38_m: succinyl-CoA:acetoacetate CoA-transferase | acetoacetate + succinyl-CoA ⇌ succinate + acetoacetyl-CoA | mitochondrion | 2.8.3.5 | C05C10.3 | -
R_ACACT10_m: acetyl-CoA:propanoyl-CoA 2-C-acetyltransferase | CoA + 2-methylacetoacetyl-CoA ⇌ acetyl-CoA + propanoyl-CoA | mitochondrion | 2.3.1.16 | (F53A2.7) or (B0303.3) | -
R_MGCH_m: Methylglutaconyl-CoA hydratase | (S)-3-hydroxy-3-methylglutaryl-CoA ⇌ H2O + 3-methylglutaconyl-CoA | mitochondrion | 4.2.1.18 | ech-5 | -
R_RXN909_26_c: 3-hydroxyisobutyrate dehydrogenase | NAD+ + 3-hydroxy-isobutyrate → H+ + NADH + methylmalonate semialdehyde | cytosol | 1.1.1.35 | (hacd-1) or (F54C8.1) or (ech-9) or (ech-8) or (B0272.3) | -
R_RXN909_28_c: (S)-Methylmalonate semialdehyde:NAD+ oxidoreductase | H2O + NAD+ + methylmalonate semialdehyde → methylmalonate + 2 H+ + NADH | cytosol | 1.2.1.3 | (alh-2) or (alh-1) | 15996007
R_RXN909_29_c: RXN909 29 c | methylmalonate + H+ + CoA ⇌ H2O + (R)-methylmalonyl-CoA | cytosol | - | - | -
R_METHYLACYLYLCOA_HYDROXY_RXN_m: Methylacrylyl-CoA hydratase | H2O + methylacrylyl-CoA ⇌ 3-hydroxy-isobutyryl-CoA | mitochondrion | 4.2.1.17 | (ech-7) or (ech-6) or (ech-5) or (ech-3) or (ech-1) | -
R_3_HYDROXYISOBUTYRYL_COA_HYDROLASE_RXN_m: 3-hydroxyisobutyryl-CoA hydrolase | H2O + 3-hydroxy-isobutyryl-CoA ⇌ H+ + CoA + 3-hydroxy-isobutyrate | mitochondrion | 3.1.2.4 | F09F7.4 | -
R_3_HYDROXYISOBUTYRATE_DEHYDROGENASE_RXN_m: 3-hydroxyisobutyrate dehydrogenase | NAD+ + 3-hydroxy-isobutyrate ⇌ H+ + methylmalonate-semialdehyde + NADH | mitochondrion | 1.1.1.31 | B0250.5 | -
R_RXN909_117_m: L-3-amino-isobutanoate:2-oxoglutarate aminotransferase | L-glutamate + methylmalonate-semialdehyde → 2-oxoglutarate + (S)-3-amino-2-methylpropanoate | mitochondrion | 2.6.1.22 | gta-1 | -
R_ILETA_m: Isoleucine transaminase | 2-oxoglutarate + L-isoleucine → 2-keto-3-methyl-valerate + L-glutamate | mitochondrion | 2.6.1.42 | (bcat-1) or (Y44A6D.5) | 11035803
R_OIVD3_m: OIVD3 m | 2-keto-3-methyl-valerate + CoA + NAD+ ⇌ CO2 + NADH + S-2-methyl-butyryl-CoA | mitochondrion | 1.2.1.25 | (ZK669.4 and tag-172 and LLC1.3) or (ZK669.4 and Y39E4A.3 and LLC1.3) | -
R_2_MEBUCOA_FAD_RXN_m: 2-methylacyl-CoA dehydrogenase | H+ + FAD + S-2-methyl-butyryl-CoA → FADH2 + tiglyl-CoA | mitochondrion | 1.3.99.12 | (acdh-7) or (acdh-10) or (acdh-8) or (acdh-3) | -
R_ECOAH9i_m: Tiglyl-CoA hydratase | H2O + tiglyl-CoA → 2-methyl-3-hydroxybutyryl-CoA | mitochondrion | 4.2.1.17 | (ech-7) or (ech-6) or (ech-5) or (ech-3) or (ech-1) | -
R_RXN909_15_m: (2S,3S)-3-hydroxy-2-methylbutanoyl-CoA:NAD+ oxidoreductase | NAD+ + 2-methyl-3-hydroxybutyryl-CoA ⇌ H+ + NADH + 2-methylacetoacetyl-CoA | mitochondrion | 1.1.1.35 | (F54C8.1) or (ech-9) or (B0272.3) or (ard-1) | -
R_HACD9_m: 3-hydroxy-2-methylbutyryl-CoA dehydrogenase | NAD+ + 2-methyl-3-hydroxybutyryl-CoA → H+ + NADH + 2-methylacetoacetyl-CoA | mitochondrion | 1.1.1.178 | ard-1 | -
R_LEUTA_m: Leucine transaminase | 2-oxoglutarate + L-leucine ⇌ 4-methyl-2-oxopentanoate + L-glutamate | mitochondrion | 2.6.1.42 | (bcat-1) or (Y44A6D.5) | -
R_RXN909_116_m: branched-chain α-keto acid dehydrogenase complex (for 4-mehtyl-2-oxopentanoate) | 4-methyl-2-oxopentanoate + CoA + NAD+ → CO2 + NADH + isovaleryl-CoA | mitochondrion | 1.2.1.25 | (ZK669.4 and tag-172 and LLC1.3) or (ZK669.4 and Y39E4A.3 and LLC1.3) | -
R_RXN909_35_m: 3-Methylbutanoyl-CoA:(acceptor) 2,3-oxidoreductase | H+ + FAD + isovaleryl-CoA → FADH2 + 3-methylcrotonyl-CoA | mitochondrion | 1.3.99.10 | ivd-1 | -
R_RXN909_37_m: 3-Methylcrotonoyl-CoA:carbon-dioxide ligase (ADP-forming) | bicarbonate + ATP + 3-methylcrotonyl-CoA → phosphate + 2 H+ + ADP + 3-methylglutaconyl-CoA | mitochondrion | 6.4.1.4 | F32B6.2 | -
R_RXN909_36_m: 3-Hydroxyisopentyl-CoA hydro-lyase | H2O + 3-methylcrotonyl-CoA → 3-hydroxyisovaleryl-CoA | mitochondrion | 4.2.1.17 | (ech-7) or (ech-6) or (ech-5) or (ech-3) or (ech-1) | -
R_RXN909_34_m: RXN909 34 m | H+ + FAD + isovaleryl-CoA → FADH2 + 3-methylcrotonyl-CoA | mitochondrion | 1.3.99.3 | (acdh-7) or (acdh-10) or (acdh-8) | -
R_VALTA_m: Valine transaminase | 2-oxoglutarate + L-valine ⇌ 2-oxoisovalerate + L-glutamate | mitochondrion | 2.6.1.42 | (bcat-1) or (Y44A6D.5) | -
R_OIVD2_m: 2-oxoisovalerate dehydrogenase (acylating) | 2-oxoisovalerate + CoA + NAD+ ⇌ CO2 + NADH + isobutyryl-CoA | mitochondrion | 1.2.1.25 | (ZK669.4 and tag-172 and LLC1.3) or (ZK669.4 and Y39E4A.3 and LLC1.3) | -
R_ACOAD9_m: isobutyryl-CoA dehydrogenase | H+ + FAD + isobutyryl-CoA → FADH2 + methylacrylyl-CoA | mitochondrion | 1.3.99.12 | acdh-3 | -
R_RXN909_24_m: RXN909 24 m | H+ + FAD + isobutyryl-CoA → FADH2 + methylacrylyl-CoA | mitochondrion | 1.3.99.3 | (acdh-7) or (acdh-10) or (acdh-8) | -
R_1_2_1_27_RXN_m: Methylmalonate-semialdehyde dehydrogenase (acylating) | H2O + CoA + methylmalonate-semialdehyde + NAD+ → bicarbonate + H+ + NADH + propanoyl-CoA | mitochondrion | 1.2.1.27 | alh-8 | -
R_RXN909_26_m: 3-hydroxyisobutyrate dehydrogenase | NAD+ + 3-hydroxy-isobutyrate → H+ + NADH + methylmalonate semialdehyde | mitochondrion | 1.1.1.35 | (F54C8.1) or (ech-9) or (B0272.3) | -
R_RXN909_28_m: (S)-Methylmalonate semialdehyde:NAD+ oxidoreductase | H2O + NAD+ + methylmalonate semialdehyde → methylmalonate + 2 H+ + NADH | mitochondrion | 1.2.1.3 | (alh-9) or (alh-2) or (alh-1) | 15996007
R_RXN909_29_m: RXN909 29 m | methylmalonate + H+ + CoA ⇌ H2O + (R)-methylmalonyl-CoA | mitochondrion | - | - | -

Genes: ech-7, ech-6, ech-5, ech-3, ech-1, T08B2.7, bcat-1, Y44A6D.5, F32B6.2, ivd-1, acdh-3, hacd-1, F54C8.1, ech-9, ech-8, B0272.3, ard-1, F09F7.4, B0250.5, ZK669.4, tag-172, LLC1.3, Y39E4A.3, gta-1, F53A2.7, B0303.3, Y71G12B.10, K09H11.1, acdh-8, C05C10.3, acdh-7, acdh-10, alh-9, alh-2, alh-1, alh-8